Pathway: Aminobenzoate degradation - Burkholderia mallei ATCC 23344
KEGG pathway bma00627
Organism: Burkholderia mallei ATCC 23344 (Prokaryotes > Bacteria > Betaproteobacteria > Burkholderia)
Genes are placed on KEGG's reference pathway by orthology. The organism may not use every step.
Class: Metabolism > Xenobiotics biodegradation and metabolism

Anthranilate degradation, anthranilate => catechol (module M00637, complete in this genome)
Step 1: Anthranilate => Catechol. Anthranilate + Oxygen + NADH + H+ <=> Catechol + Ammonia + CO2 + NAD+ (R00823, EC 1.14.12.1). Catalysed by anthranilate 1,2-dioxygenase large subunit: BMAA0203; anthranilate 1,2-dioxygenase small subunit: BMAA0204; anthranilate 1,2-dioxygenase ferredoxin component: BMAA0205; anthranilate 1,2-dioxygenase ferredoxin reductase component: BMAA0206. Alternatively: Anthranilate + Oxygen + NADPH + H+ <=> Catechol + Ammonia + CO2 + NADP+ (R00825, EC 1.14.12.1). Catalysed by anthranilate 1,2-dioxygenase large subunit: BMAA0203; anthranilate 1,2-dioxygenase small subunit: BMAA0204; anthranilate 1,2-dioxygenase ferredoxin component: BMAA0205; anthranilate 1,2-dioxygenase ferredoxin reductase component: BMAA0206.

Further reactions
* Benzoyl phosphate => Benzoate. Benzoyl phosphate + H2O <=> Benzoate + Orthophosphate (R01421, EC 3.6.1.7). Catalysed by acylphosphatase: BMAA1957.
* 4-Hydroxy-3-methoxy-benzaldehyde => Vanillate. 4-Hydroxy-3-methoxy-benzaldehyde + NAD+ + H2O <=> Vanillate + NADH + H+ (R05699, EC 1.2.1.67). Catalysed by vanillin dehydrogenase: BMAA0630.
* 4-Hydroxybenzaldehyde => 4-Hydroxybenzoate. 4-Hydroxybenzaldehyde + NAD+ + H2O <=> 4-Hydroxybenzoate + NADH + H+ (R01293, EC 1.2.1.28). Catalysed by benzaldehyde dehydrogenase (NAD): BMA0347.
* 4-Hydroxyphenylglyoxylate => 4-Hydroxybenzaldehyde. 4-Hydroxyphenylglyoxylate <=> 4-Hydroxybenzaldehyde + CO2 (R02672, EC 4.1.1.7). Catalysed by benzoylformate decarboxylase: mdlC (BMA0346).
* alpha-Oxo-benzeneacetic acid => Benzaldehyde. alpha-Oxo-benzeneacetic acid <=> Benzaldehyde + CO2 (R01764, EC 4.1.1.7). Catalysed by benzoylformate decarboxylase: mdlC.
* Benzaldehyde => Benzoate. Benzaldehyde + NAD+ + H2O <=> Benzoate + NADH + H+ (R01419, EC 1.2.1.28). Catalysed by benzaldehyde dehydrogenase (NAD): BMA0347.
* Phenol => 4-Hydroxybenzoate. 4-Hydroxybenzoate <=> Phenol + CO2 (R01238, EC 4.1.1.61). Catalysed by flavin prenyltransferase: ubiX (BMAA0501).
* Crotonoyl-CoA => (S)-3-Hydroxybutanoyl-CoA. (S)-3-Hydroxybutanoyl-CoA <=> Crotonoyl-CoA + H2O (R03026, EC 4.2.1.17). Catalysed by enoyl-CoA hydratase: BMAA0544.
* Thiobenzamide => Thiobenzamide S-oxide. Thiobenzamide + Oxygen + NADPH + H+ <=> Thiobenzamide S-oxide + NADP+ + H2O (R07836, EC 1.14.13.-). Catalysed by monooxygenase: BMAA0100.
* Thiobenzamide S-oxide => Thiobenzamide S,S-dioxide. Thiobenzamide S-oxide + NADPH + H+ + Oxygen <=> Thiobenzamide S,S-dioxide + NADP+ + H2O (R07837, EC 1.14.13.-). Catalysed by monooxygenase: BMAA0100.
* Benzamide => Benzoate. Benzamide + H2O <=> Benzoate + Ammonia (R05590, EC 3.5.1.4). Catalysed by amidase: BMA1864, nylA (BMA2839), BMAA1320, BMAA2061.

Other genes on the map
* BMAA0629: p-hydroxycinnamoyl CoA hydratase/lyase [K18383; EC 4.1.2.61]

Modules complete in this genome
* Anthranilate degradation, anthranilate => catechol (M00637)
